metaCycRxns (SysBioChalmers/RAVEN): chaetoglobosin A biosynthesis
Organism: an organism or community that the file does not name
9 reactions.

reaction | equation | compartment | EC | gene rule | PMID
RXN-16188 | cytoglobosin D + O2 + Red-NADPH-Hemoprotein-Reductases -> 20-dihydro-chaetoglobosin A + Flavin + H2O | several | - | - | 23611317
20-dihydro-chaetoglobosin A oxidase | 20-dihydro-chaetoglobosin A + NADH-P-OR-NOP + O2 + H+ -> chaetoglobosin A + NAD(P)+ + 2 H2O | several | - | - | 23611317
RXN-16186 | prochaetoglobosin IV + 2 O2 + 2 Red-NADPH-Hemoprotein-Reductases -> 20-dihydro-chaetoglobosin A + 2 Flavin + 2 H2O | several | - | - | 23611317
prochaetoglobosin I oxygenase | prochaetoglobosin I + O2 + Red-NADPH-Hemoprotein-Reductases -> prochaetoglobosin IV + Flavin + H2O | several | - | - | 23611317
chaetoglobosin J monooxygenase | chaetoglobosin J + O2 + Red-NADPH-Hemoprotein-Reductases -> chaetoglobosin A + Flavin + H2O | several | - | - | 23611317
cytoglobosin D oxidase | cytoglobosin D + NADH-P-OR-NOP + O2 + H+ -> chaetoglobosin J + NAD(P)+ + 2 H2O | several | - | - | 23611317
RXN-16182 | prochaetoglobosin I + 2 O2 + 2 Red-NADPH-Hemoprotein-Reductases -> cytoglobosin D + 2 Flavin + 2 H2O | several | - | - | 23611317
RXN-16180 | Acetyl-CoA + Acyl carrier protein + 8 Malonyl-CoA + 9 NADPH + 14 H+ + 3 S-Adenosyl-L-methionine -> 3 S-Adenosyl-homocysteine + 8 CO2 + 9 CoA + CPD-17434 + 9 NADP + 7 H2O | several | - | - | 23611317
RXN-16181 | ATP + CPD-17434 + NADPH + L-Tryptophan -> Acyl carrier protein + AMP + prochaetoglobosin I + NADP + PPi + H2O | several | - | - | 23611317, 17636916